Acinetobacter sp. ADP1 SEED model (ModelSEED/ProjectNotebooks): Reactions with no subsystem (part 2 of 4)
Organism: Acinetobacter baylyi ADP1
825 reactions and 420 genes.

- H2O + 2-Acyl-sn-glycero-3-phosphoglycerol octadecanoyl ⇌ H+ + Glycerophosphoglycerol + ocdca_C18H35O2 in the cytosol. Lysophospholipase L2 (2-acylglycerophosphoglycerol, n-C18:0) (EC 3.1.1.5), encoded by peg.1854.
- H2O + 1-Acyl-sn-glycero-3-phosphoglycerol hexadec-9-enoyl ⇌ H+ + Glycerophosphoglycerol + hexadecenoate in the cytosol. Lysophospholipase L1 (2-acylglycerophosphoglycerol, n-C16:1) (periplasm) (EC 3.1.1.5), encoded by peg.1854.
- H2O + 1-Acyl-sn-glycero-3-phosphoglycerol octadec-11-enoyl ⇌ H+ + Glycerophosphoglycerol + octadecenoate in the cytosol. Lysophospholipase L1 (2-acylglycerophosphoglycerol, n-C18:1) (periplasm) (EC 3.1.1.5), encoded by peg.1854.
- H2O + 2-Acyl-sn-glycero-3-phosphoglycerol dodecanoyl ⇌ H+ + ddca + Glycerophosphoglycerol in the cytosol. Lysophospholipase L2 (2-acylglycerophosphoglycerol, n-C12:0) (EC 3.1.1.5), encoded by peg.1854.
- H2O + phosphatidylethanolamine didodecanoyl ⇌ H+ + ddca + 1-Acyl-sn-glycero-3-phosphoethanolamine dodecanoyl in the cytosol. Phospholipase A2 (phosphatidylethanolamine, n-C12:0) (periplasm) (EC 3.1.1.4), encoded by peg.587.
- H2O + 1,2-didodecanoyl-sn-glycerol 3-phosphate ⇌ H+ + ddca + 2-dodecanoyl-sn-glycerol 3-phosphate in the cytosol. Phospholipase A1 (phosphatidate, n-C12:0) (periplasm) (EC 3.1.1.32), encoded by peg.587.
- H2O + 2-dodecanoyl-sn-glycerol 3-phosphate ⇌ H+ + Glycerol-3-phosphate + ddca in the cytosol. Lysophospholipase L2 (2-acylglycerophosphotidate, n-C12:0) (EC 3.1.1.5), encoded by peg.1854.
- Glycerol-3-phosphate + Dodecanoyl-ACP → ACP + 1-dodecanoyl-sn-glycerol 3-phosphate in the cytosol. glycerol-3-phosphate acyltransferase (C12:0) (EC 2.3.1.15), encoded by peg.2930.
- Dodecanoyl-ACP + 1-dodecanoyl-sn-glycerol 3-phosphate → ACP + 1,2-didodecanoyl-sn-glycerol 3-phosphate in the cytosol. 1-tetradecanoyl-sn-glycerol 3-phosphate O-acyltransferase (n-C12:0) (EC 2.3.1.51), encoded by peg.1478 or peg.2725.
- ATP + 1,2-Diacyl-sn-glycerol didodecanoyl ⇌ ADP + 1,2-didodecanoyl-sn-glycerol 3-phosphate in the cytosol. diacylglycerol kinase (n-C12:0) (EC 2.7.1.107), encoded by peg.2583.
- CTP + 1,2-didodecanoyl-sn-glycerol 3-phosphate ⇌ PPi + CDP-1,2-didodecanoylglycerol in the cytosol. CDP-diacylglycerol synthetase (n-C12:0) (EC 2.7.7.41), encoded by peg.1477 or peg.606.
- L-Serine + CDP-1,2-didodecanoylglycerol → CMP + H+ + phosphatidylserine didodecanoyl in the cytosol. Phosphatidylserine syntase (n-C12:0) (EC 2.7.8.8), encoded by peg.2854.
- 2 H+ + phosphatidylserine didodecanoyl ⇌ CO2 + phosphatidylethanolamine didodecanoyl in the cytosol. Phosphatidylserine decarboxylase (n-C12:0) (EC 4.1.1.65), encoded by peg.3217.
- H2O + 1,2-didodecanoyl-sn-glycerol 3-phosphate ⇌ H+ + ddca + 1-dodecanoyl-sn-glycerol 3-phosphate in the cytosol. Phospholipase A2 (phosphatidate, n-C12:0) (periplasm) (EC 3.1.1.4), encoded by peg.587.
- H2O + 2-Acyl-sn-glycero-3-phosphoethanolamine dodecanoyl ⇌ H+ + Glycerophosphoethanolamine + ddca in the cytosol. Lysophospholipase L2 (2-acylglycerophosphoethanolamine, n-C12:0) (EC 3.1.1.5), encoded by peg.1854.
- H2O + 1-Acyl-sn-glycero-3-phosphoethanolamine tetradecanoyl ⇌ H+ + Glycerophosphoethanolamine + Myristic acid in the cytosol. Lysophospholipase L1 (2-acylglycerophosphoethanolamine, n-C14:0) (periplasm) (EC 3.1.1.5), encoded by peg.1854.
- H2O + 2-Acyl-sn-glycero-3-phosphoethanolamine tetradecanoyl ⇌ H+ + Glycerophosphoethanolamine + Myristic acid in the cytosol. Lysophospholipase L2 (2-acylglycerophosphoethanolamine, n-C14:0) (EC 3.1.1.5), encoded by peg.1854.
- H2O + 2-Acyl-sn-glycero-3-phosphoethanolamine (n-C18:0) ⇌ H+ + Glycerophosphoethanolamine + ocdca in the cytosol. Lysophospholipase L2 (2-acylglycerophosphoethanolamine, n-C18:0) (EC 3.1.1.5), encoded by peg.1854.
- H2O + 1,2-dioctadecanoyl-sn-glycerol 3-phosphate ⇌ H+ + ocdca + 2-octadecanoyl-sn-glycerol 3-phosphate in the cytosol. Phospholipase A1 (phosphatidate, n-C18:0) (periplasm) (EC 3.1.1.32), encoded by peg.587.
- H2O + Phosphatidylglycerol dioctadecanoyl ⇌ H+ + ocdca + 2-Acyl-sn-glycero-3-phosphoglycerol octadecanoyl in the cytosol. Phospholipase A1 (phosphatidylglycerol, n-C18:0) (periplasm) (EC 3.1.1.32), encoded by peg.587.
- H2O + 1-Acyl-sn-glycero-3-phosphoglycerol octadecanoyl ⇌ H+ + ocdca + Glycerophosphoglycerol in the cytosol. Lysophospholipase L1 (2-acylglycerophosphoglycerol, n-C18:0) (periplasm) (EC 3.1.1.5), encoded by peg.1854.
- H2O + 2-Acyl-sn-glycero-3-phosphoglycerol octadecanoyl ⇌ H+ + ocdca + Glycerophosphoglycerol in the cytosol. Lysophospholipase L2 (2-acylglycerophosphoglycerol, n-C18:0) (EC 3.1.1.5), encoded by peg.1854.
- H2O + phosphatidylethanolamine dioctadecanoyl ⇌ H+ + ocdca + 2-Acyl-sn-glycero-3-phosphoethanolamine (n-C18:0) in the cytosol. Phospholipase A1 (phosphatidylethanolamine, n-C18:0) (periplasm) (EC 3.1.1.32), encoded by peg.587.
- H2O + phosphatidylethanolamine dioctadecanoyl ⇌ 3 H+ + ocdca + L-2-Lysophosphatidylethanolamine in the cytosol. Phospholipase A2 (phosphatidylethanolamine, n-C18:0) (periplasm) (EC 3.1.1.4), encoded by peg.587.
- H2O + phosphatidylethanolamine dioctadec-11-enoyl ⇌ H+ + L-2-Lysophosphatidylethanolamine + octadecenoate in the cytosol. Phospholipase A2 (phosphatidylethanolamine, n-C18:1) (periplasm) (EC 3.1.1.4), encoded by peg.587.
- H2O + H+ + L-2-Lysophosphatidylethanolamine → Glycerophosphoethanolamine + ocdca in the cytosol. Lysophospholipase L1 (2-acylglycerophosphoethanolamine, n-C18:0) (periplasm) (EC 3.1.1.5), encoded by peg.1854.
- H2O + phosphatidylethanolamine dioctadecanoyl ⇌ 3 H+ + ocdca_C18H35O2 + L-2-Lysophosphatidylethanolamine in the cytosol. Phospholipase A2 (phosphatidylethanolamine, n-C18:0) (periplasm) (EC 3.1.1.4), encoded by peg.587.
- H2O + phosphatidylethanolamine dioctadecanoyl ⇌ H+ + ocdca_C18H35O2 + 2-Acyl-sn-glycero-3-phosphoethanolamine (n-C18:0) in the cytosol. Phospholipase A1 (phosphatidylethanolamine, n-C18:0) (periplasm) (EC 3.1.1.32), encoded by peg.587.
- H2O + 1,2-dioctadecanoyl-sn-glycerol 3-phosphate ⇌ H+ + ocdca_C18H35O2 + 2-octadecanoyl-sn-glycerol 3-phosphate in the cytosol. Phospholipase A1 (phosphatidate, n-C18:0) (periplasm) (EC 3.1.1.32), encoded by peg.587.
- H2O + Phosphatidylglycerol dioctadecanoyl ⇌ H+ + ocdca_C18H35O2 + 1-Acyl-sn-glycero-3-phosphoglycerol octadecanoyl in the cytosol. Phospholipase A2 (phosphatidylglycerol, n-C18:0) (periplasm) (EC 3.1.1.4), encoded by peg.587.
- H2O + 1-Acyl-sn-glycero-3-phosphoglycerol octadecanoyl ⇌ H+ + Glycerophosphoglycerol + ocdca_C18H35O2 in the cytosol. Lysophospholipase L1 (2-acylglycerophosphoglycerol, n-C18:0) (periplasm) (EC 3.1.1.5), encoded by peg.1854.
- H2O + 2-Acyl-sn-glycero-3-phosphoglycerol hexadec-9-enoyl ⇌ H+ + Glycerophosphoglycerol + hexadecenoate in the cytosol. Lysophospholipase L2 (2-acylglycerophosphoglycerol, n-C16:1) (EC 3.1.1.5), encoded by peg.1854.
- H2O + 1-Acyl-sn-glycero-3-phosphoglycerol tetradec-7-enoyl ⇌ H+ + Glycerophosphoglycerol + tetradecenoate in the cytosol. Lysophospholipase L1 (2-acylglycerophosphoglycerol, n-C14:1) (periplasm) (EC 3.1.1.5), encoded by peg.1854.
- H2O + 1-Acyl-sn-glycero-3-phosphoglycerol tetradecanoyl ⇌ H+ + Glycerophosphoglycerol + Myristic acid in the cytosol. Lysophospholipase L1 (2-acylglycerophosphoglycerol, n-C14:0) (periplasm) (EC 3.1.1.5), encoded by peg.1854.
- H2O + Glycerophosphoglycerol ⇌ Glycerol-3-phosphate + Glycerol in the cytosol. Glycerophosphodiester phosphodiesterase (Glycerophosphoglycerol) (EC 3.1.4.46), encoded by peg.223.
- Glycerol-3-phosphate + CDP-1,2-dihexadec-9-enoylglycerol ⇌ CMP + Phosphatidylglycerophosphate dihexadec-9-enoyl in the cytosol. Phosphatidylglycerol synthase (n-C16:1) (EC 2.7.8.5), encoded by peg.1482 or peg.818.
- H2O + Phosphatidylglycerophosphate dihexadec-9-enoyl → Phosphate + H+ + Phosphatidylglycerol dihexadec-9-enoyl in the cytosol. phosphatidylglycerol phosphate phosphatase (n-C16:1) (EC 3.1.3.27), encoded by peg.3230.
- H2O + Phosphatidylglycerol dihexadec-9-enoyl ⇌ H+ + hexadecenoate + 2-Acyl-sn-glycero-3-phosphoglycerol hexadec-9-enoyl in the cytosol. Phospholipase A1 (phosphatidylglycerol, n-C16:1) (periplasm) (EC 3.1.1.32), encoded by peg.587.
- H2O + phosphatidylethanolamine dihexadec-9enoyl ⇌ H+ + hexadecenoate + 2-Acyl-sn-glycero-3-phosphoethanolamine hexadec-9-enoyl in the cytosol. Phospholipase A1 (phosphatidylethanolamine, n-C16:1) (periplasm) (EC 3.1.1.32), encoded by peg.587.
- H2O + 1,2-dihexadec-9-enoyl-sn-glycerol 3-phosphate ⇌ H+ + hexadecenoate + 2-hexadec-9-enoyl-sn-glycerol 3-phosphate in the cytosol. Phospholipase A1 (phosphatidate, n-C16:1) (periplasm) (EC 3.1.1.32), encoded by peg.587.
- H2O + 2-hexadec-9-enoyl-sn-glycerol 3-phosphate ⇌ H+ + Glycerol-3-phosphate + hexadecenoate in the cytosol. Lysophospholipase L2 (2-acylglycerophosphotidate, n-C16:1) (EC 3.1.1.5), encoded by peg.1854.
- H2O + 2-tetradec-7-enoyl-sn-glycerol 3-phosphate ⇌ H+ + Glycerol-3-phosphate + tetradecenoate in the cytosol. Lysophospholipase L2 (2-acylglycerophosphotidate, n-C14:1) (EC 3.1.1.5), encoded by peg.1854.
- Glycerol-3-phosphate + Octadecanoyl-ACP → ACP + 1-octadecanoyl-sn-glycerol 3-phosphate in the cytosol. glycerol-3-phosphate acyltransferase (C18:0) (EC 2.3.1.15), encoded by peg.2930.
- Octadecanoyl-ACP + 1-octadecanoyl-sn-glycerol 3-phosphate → ACP + 1,2-dioctadecanoyl-sn-glycerol 3-phosphate in the cytosol. 1-octadecanoyl-sn-glycerol 3-phosphate O-acyltransferase (n-C18:0) (EC 2.3.1.51), encoded by peg.1478 or peg.2725.
- CTP + 1,2-dioctadecanoyl-sn-glycerol 3-phosphate ⇌ PPi + CDP-1,2-dioctadecanoylglycerol in the cytosol. CDP-diacylglycerol synthetase (n-C18:0) (EC 2.7.7.41), encoded by peg.1477 or peg.606.
- L-Serine + CDP-1,2-dioctadecanoylglycerol → CMP + H+ + phosphatidylserine dioctadecanoyl in the cytosol. Phosphatidylserine syntase (n-C18:0) (EC 2.7.8.8), encoded by peg.2854.
- 2 H+ + phosphatidylserine dioctadecanoyl ⇌ CO2 + phosphatidylethanolamine dioctadecanoyl in the cytosol. Phosphatidylserine decarboxylase (n-C18:0) (EC 4.1.1.65), encoded by peg.3217.
- ATP + 1,2-Diacyl-sn-glycerol dioctadecanoyl ⇌ ADP + 1,2-dioctadecanoyl-sn-glycerol 3-phosphate in the cytosol. diacylglycerol kinase (n-C18:0) (EC 2.7.1.107), encoded by peg.2583.
- Glycerol-3-phosphate + 2-Demethylmenaquinone 8 → Glycerone-phosphate + 2-Demethylmenaquinol 8 in the cytosol. glycerol-3-phosphate dehydrogenase (demethylmenaquinone-8) (EC 1.1.99.5), encoded by peg.2590.
- Fumarate + 2-Demethylmenaquinol 8 ⇌ Succinate + 2-Demethylmenaquinone 8 in the cytosol. fumarate reductase (EC 1.3.99.1), encoded by peg.2620 and peg.2621 and peg.2622 and peg.2623.
- Succinyl-CoA + Naphthyl-2-methyl-succinic acid ⇌ Succinate + Naphthyl-2-methyl-succinyl-CoA in the cytosol. rxn04713 (EC 2.8.3.-), encoded by peg.2111 and peg.2112.
- Fumarate + Menaquinol 8 ⇌ Succinate + Menaquinone 8 in the cytosol. fumarate reductase (EC 1.3.99.1), encoded by peg.2620 and peg.2621 and peg.2622 and peg.2623.
- Succinate [extracellular] + H+ [extracellular] ⇌ Succinate [cytosol] + H+ [cytosol]. succinate transporter in/out via proton symport (EC 2.A.56.-.-), encoded by peg.1123 or peg.733.
- H2O + NADP + 4-Oxobutanoate ⇌ NADPH + Succinate + 2 H+ in the cytosol. Succinate-semialdehyde:NADP+ oxidoreductase (EC 1.2.1.16), encoded by peg.2319 or peg.3112 or peg.982.
- Succinate [extracellular] + 2 H+ [extracellular] ⇌ Succinate [cytosol] + 2 H+ [cytosol]. succinate transport via proton symport (2 H), encoded by peg.2132.
- H2O + NAD + 4-Oxobutanoate ⇌ NADH + Succinate + 2 H+ in the cytosol. Succinate-semialdehyde:NAD+ oxidoreductase (EC 1.2.1.16), encoded by peg.982.
- Succinate + Ubiquinone-8 ⇌ Fumarate + Ubiquinol-8 in the cytosol. succinate dehydrogenase (irreversible) (EC 1.3.99.1), encoded by peg.2620 and peg.2621 and peg.2622 and peg.2623.
- H+ [extracellular] + Fumarate [extracellular] ⇌ H+ [cytosol] + Fumarate [cytosol]. fumarate transport in/out via proton symport (EC 2.A.56.-.-), encoded by peg.1123 or peg.733.
- 2 H+ [extracellular] + Fumarate [extracellular] ⇌ 2 H+ [cytosol] + Fumarate [cytosol]. Fumarate transport via proton symport (2 H), encoded by peg.2132.
- NADH + H+ + Menaquinone 8 → NAD + Menaquinol 8 in the cytosol. NADH dehydrogenase (menaquinone-8 & 0 protons) (EC 1.6.5.3), encoded by peg.3280.
- 0.5 O2 [cytosol] + 2 H+ [cytosol] + Menaquinol 8 [cytosol] → H2O [cytosol] + 2 H+ [extracellular] + Menaquinone 8 [cytosol]. cytochrome oxidase bd (menaquinol-8: 2 protons), encoded by (peg.2031 and peg.2032 and peg.2307 and peg.2308) or (peg.2185 and peg.2186) or peg.2623.
- 2 H+ [cytosol] + Nitrate [cytosol] + Menaquinol 8 [cytosol] ⇌ H2O [cytosol] + 2 H+ [extracellular] + Nitrite [cytosol] + Menaquinone 8 [cytosol]. Nitrate reductase (Menaquinol-8), encoded by peg.1820 and peg.1822.
- 3 NADPH + 5 H+ + Nitrite → 2 H2O + 3 NADP + NH3 in the cytosol. ammonium-hydroxide:NAD(P)+ oxidoreductase (EC 1.7.1.4), encoded by peg.1821 and peg.1822.
- 3 NADH + 5 H+ + Nitrite → 2 H2O + 3 NAD + NH3 in the cytosol. ammonium-hydroxide:NADP+ oxidoreductase (EC 1.7.1.4), encoded by peg.1820 and peg.1821 and peg.1822.
- 2 H+ [cytosol] + Nitrate [cytosol] + Ubiquinol-8 [cytosol] ⇌ H2O [cytosol] + 2 H+ [extracellular] + Nitrite [cytosol] + Ubiquinone-8 [cytosol]. Nitrate reductase (Ubiquinol-8) (EC 1.7.99.4), encoded by peg.1820.
- H+ [extracellular] + Nitrite [extracellular] ⇌ H+ [cytosol] + Nitrite [cytosol]. nitrite transport in via proton symport, encoded by peg.1823.
- L-Malate + Menaquinone 8 → Oxaloacetate + Menaquinol 8 in the cytosol. Malate dehydrogenase (menaquinone 8 as acceptor) (EC 1.1.99.16), encoded by peg.1058.
- L-Malate + Ubiquinone-8 ⇌ Oxaloacetate + Ubiquinol-8 in the cytosol. Malate dehydrogenase (ubiquinone 8 as acceptor) (EC 1.1.99.16), encoded by peg.1058.
- L-Lactate + Menaquinone 8 → Pyruvate + Menaquinol 8 in the cytosol. L-Lactate dehydrogenase (menaquinone) (EC 1.1.2.3), encoded by peg.23.
- D-Lactate + Ubiquinone-8 ⇌ Pyruvate + Ubiquinol-8 in the cytosol. D-lactate dehydrogenase (EC 1.1.2.4), encoded by peg.84.
- L-Lactate + Ubiquinone-8 ⇌ Pyruvate + Ubiquinol-8 in the cytosol. L-Lactate dehydrogenase (ubiquinone) (EC 1.1.2.3), encoded by peg.23.
- H2O + Pyruvate + Ubiquinone-8 → CO2 + Acetate + Ubiquinol-8 in the cytosol. pyruvate oxidase (EC 1.2.2.2), encoded by peg.3060.
- Acetate + Acetoacetyl-CoA ⇌ Acetyl-CoA + Acetoacetate in the cytosol. Acetoacetyl-CoA:acetate CoA-transferase (EC 2.8.3.8), encoded by peg.2111 and peg.2112.
- NAD + CoA + ACTN ⇌ NADH + Acetyl-CoA + H+ + Acetaldehyde in the cytosol. Acetoin dehydrogenase (EC 2.3.1.190), encoded by peg.1067 and peg.1068 and peg.1069 and peg.1070.
- H+ [extracellular] + Acetoacetate [extracellular] ⇌ H+ [cytosol] + Acetoacetate [cytosol]. acetoacetate transport via proton symport, encoded by peg.2113.
- Acetate [extracellular] + H+ [extracellular] ⇌ Acetate [cytosol] + H+ [cytosol]. acetate transport in/out via proton symport (EC 2.A.1.13.-), encoded by BIOLOG GAP FILLING.
- Phosphoenolpyruvate [cytosol] + D-Fructose [extracellular] ⇌ Pyruvate [cytosol] + D-fructose-1-phosphate [cytosol]. D-fructose transport via PEP:Pyr PTS (EC 2.7.1.69), encoded by peg.1899 and peg.1901.
- H2O + FAD + D-Alanine ⇌ NH3 + Pyruvate + FADH2 in the cytosol. D-Amino acid dehydrogenase (EC 1.4.99.1), encoded by peg.1905 or peg.89.
- Pyruvate [extracellular] + H+ [extracellular] ⇌ Pyruvate [cytosol] + H+ [cytosol]. Pyruvate transport via proton symport, encoded by BIOLOG GAP FILLING.
- Glycerol-3-phosphate + Menaquinone 8 → Glycerone-phosphate + Menaquinol 8 in the cytosol. glycerol-3-phosphate dehydrogenase (menaquinone-8) (EC 1.1.99.5), encoded by peg.2590.
- S-Dihydroorotate + Menaquinone 8 → Orotate + Menaquinol 8 in the cytosol. dihydroorotic acid (menaquinone-8) (EC 1.3.3.1), encoded by peg.495.
- PRPP + Orotate → PPi + Orotidylic acid in the cytosol. Orotidine-5'-phosphate:pyrophosphate phosphoribosyltransferase (EC 2.4.2.10), encoded by peg.3184.
- H+ + Orotidylic acid → CO2 + UMP in the cytosol. Orotidine-5'-phosphate carboxy-lyase (EC 4.1.1.23), encoded by peg.2229.
- Undecaprenylphosphate + UDP-N-acetylmuramoyl-L-alanyl-D-glutamyl-6-carboxy-L-lysyl-D-alanyl- D-alanine ⇌ UMP + Undecaprenyl-diphospho-N-acetylmuramoyl-L-alanyl-D-glutamyl-meso-2-6-diaminopimeloyl-D-alanyl-D-alanine in the cytosol. UDPMurAc(oyl-L-Ala-D-gamma-Glu-L-Lys-D-Ala-D-Ala):undecaprenyl- (EC 2.7.8.13), encoded by peg.3044.
- ATP + UMP ⇌ ADP + UDP in the cytosol. ATP:nucleoside-phosphate phosphotransferase (EC 2.7.4.4), encoded by peg.604.
- Undecaprenylphosphate + UDPMurAc(oyl-L-Ala-D-gamma-Glu-L-Lys-D-Ala-D-Ala) ⇌ UMP + MurAc(oyl-L-Ala-D-gamma-Glu-L-Lys-D-Ala-D-Ala)-diphospho- undecaprenol in the cytosol. UDPMurAc(oyl-L-Ala-D-gamma-Glu-L-Lys-D-Ala-D-Ala):undecaprenyl- (EC 2.7.8.13), encoded by peg.3044.
- UDP-N-acetylglucosamine + MurAc(oyl-L-Ala-D-gamma-Glu-L-Lys-D-Ala-D-Ala)-diphospho- undecaprenol ⇌ UDP + Undecaprenyl-diphospho-N-acetylmuramoyl-(N-acetylglucosamine)-L-alanyl-gamma-D-glutamyl-L-lysyl-D-alanyl-D-alanine in the cytosol. UDP-N-acetylglucosamine-N-acetylmuramyl-(pentapeptide)pyrophosphoryl-undecaprenol N-acetylglucosamine transferase (EC 2.4.1.227), encoded by peg.3177.
- ATP + NH3 + Undecaprenyl-diphospho-N-acetylmuramoyl-(N-acetylglucosamine)-L-alanyl-gamma-D-glutamyl-L-lysyl-D-alanyl-D-alanine → ADP + Phosphate + H+ + Undecaprenyl-diphospho-N-acetylmuramoyl-(N-acetylglucosamine)-L-alanyl-D-isoglutaminyl-L-lysyl-D-alanyl-D-alanine in the cytosol. Undecaprenyl-diphospho-N-acetylmuramoyl-(N-acetylglucosamine)- (EC 6.3.1.2), encoded by peg.2060 or peg.2310.
- UDP-N-acetylglucosamine + Undecaprenyl-diphospho-N-acetylmuramoyl-L-alanyl-D-glutamyl-meso-2-6-diaminopimeloyl-D-alanyl-D-alanine ⇌ UDP + Undecaprenyl-diphospho-N-acetylmuramoyl--N-acetylglucosamine-L-ala-D-glu-meso-2-6-diaminopimeloyl-D-ala-D-ala in the cytosol. UDP-N-acetylglucosamine-N-acetylmuramyl-(pentapeptide)pyrophosphoryl-undecaprenol N-acetylglucosamine transferase (EC 2.4.1.227), encoded by peg.3177.
- ATP + NH3 + Undecaprenyl-diphospho-N-acetylmuramoyl--N-acetylglucosamine-L-ala-D-glu-meso-2-6-diaminopimeloyl-D-ala-D-ala → ADP + Phosphate + H+ + Undecaprenyl-diphospho-N-acetylmuramoyl-(N-acetylglucosamine)-L-alanyl-D-glutaminyl-meso-2,6-diaminopimeloyl-D-alanyl-D-alanine in the cytosol. Undecaprenyl-diphospho-N-acetylmuramoyl-(N-acetylglucosamine)- (EC 6.3.1.2), encoded by peg.2060 or peg.2310.
- NADH + H+ + 2-Demethylmenaquinone 8 → NAD + 2-Demethylmenaquinol 8 in the cytosol. NADH dehydrogenase (demethylmenaquinone-8 & 0 protons) (EC 1.6.5.3), encoded by peg.3280.
- S-Adenosyl-L-methionine + 2-Demethylmenaquinone 8 → S-Adenosyl-homocysteine + H+ + Menaquinone 8 in the cytosol. S-adenosylmethione:2-demethylmenaquinone methyltransferase, encoded by peg.564 or peg.938.
- S-Adenosyl-homocysteine + H+ + 5-Methyltetrahydropteroyltri-L-glutamate ⇌ S-Adenosyl-L-methionine + Tetrahydropteroyltri-L-glutamate in the cytosol. Methyltransferase (EC 2.1.1.-), encoded by peg.3182.
- S-Adenosyl-L-methionine + S + Dethiobiotin → L-Methionine + H+ + BIOT + 5'-Deoxyadenosine in the cytosol. Biotin synthase (EC 2.8.1.6), encoded by peg.1948.
- H2O + H+ + met-L-ala-L ⇌ L-Alanine + L-Methionine in the cytosol. aminopeptidase, encoded by peg.1896 or peg.1915 or peg.2125 or peg.2170 or peg.526.
- H2O + ala-L-Thr-L ⇌ L-Alanine + L-Threonine in the cytosol. aminopeptidase (EC 3.4.11.2), encoded by peg.1896 or peg.1915 or peg.2125 or peg.2170 or peg.526.
- 0.4928 L-Glutamate + 0.7723 Glycine + 0.5051 L-Alanine + 0.6114 L-Lysine + 0.2801 L-Aspartate + 0.3653 L-Arginine + 0.4928 L-Glutamine + 0.4091 L-Serine + 0.2145 L-Methionine + 0.1028 L-Tryptophan + 0.3329 L-Phenylalanine + 0.2097 L-Tyrosine + 0.1073 L-Cysteine + 0.6555 L-Leucine + 0.1546 L-Histidine + 0.3041 L-Proline + 0.2801 L-Asparagine + 0.5807 L-Valine + 0.3526 L-Threonine + 0.5107 L-Isoleucine ⇌ Protein in the cytosol. Protein synthesis (B. subtilis), encoded by (peg.1026 and peg.1079 and peg.1087 and peg.1208 and peg.1209 and peg.1217 and peg.1514 and peg.2034 and peg.2035 and peg.2036 and peg.204 and peg.2169 and peg.254 and peg.2614 and peg.2665 and peg.2668 and peg.2669 and peg.2680 and peg.2732 and peg.2733 and peg.2750 and peg.2757 and peg.2758 and peg.2762 and peg.2763 and peg.2770 and peg.2813 and peg.2892 and peg.2894 and peg.2895 and peg.2896 and peg.2897 and peg.2899 and peg.2900 and peg.2901 and peg.2902 and peg.2903 and peg.2904 and peg.2905 and peg.2906 and peg.2907 and peg.2908 and peg.2909 and peg.2910 and peg.2911 and peg.2912 and peg.2913 and peg.2914 and peg.2915 and peg.2916 and peg.2917 and peg.2918 and peg.2919 and peg.2961 and peg.2962 and peg.2998 and peg.3001 and peg.3052 and peg.322 and peg.3283 and peg.3325 and peg.47 and peg.504 and peg.573 and peg.640 and peg.691 and peg.719 and peg.720 and peg.721 and peg.736 and peg.737 and peg.738 and peg.838 and peg.850 and peg.851 and peg.952) or (peg.1079 and peg.1087 and peg.1208 and peg.1209 and peg.1217 and peg.1514 and peg.1601 and peg.2034 and peg.2035 and peg.2036 and peg.204 and peg.2169 and peg.254 and peg.2614 and peg.2665 and peg.2668 and peg.2669 and peg.2680 and peg.2732 and peg.2733 and peg.2750 and peg.2757 and peg.2758 and peg.2762 and peg.2763 and peg.2770 and peg.2813 and peg.2892 and peg.2894 and peg.2895 and peg.2896 and peg.2897 and peg.2899 and peg.2900 and peg.2901 and peg.2902 and peg.2903 and peg.2904 and peg.2905 and peg.2906 and peg.2907 and peg.2908 and peg.2909 and peg.2910 and peg.2911 and peg.2912 and peg.2913 and peg.2914 and peg.2915 and peg.2916 and peg.2917 and peg.2918 and peg.2919 and peg.2961 and peg.2962 and peg.2998 and peg.3001 and peg.3052 and peg.322 and peg.3283 and peg.3325 and peg.47 and peg.504 and peg.573 and peg.640 and peg.691 and peg.719 and peg.720 and peg.721 and peg.736 and peg.737 and peg.738 and peg.838 and peg.850 and peg.851 and peg.952).
- H2O + Ala-His ⇌ L-Alanine + L-Histidine in the cytosol. aminopeptidase (EC 3.4.11.2), encoded by peg.1896 or peg.1915 or peg.2125 or peg.2170 or peg.526.
- L-Alanine [extracellular] + Na+ [extracellular] ⇌ L-Alanine [cytosol] + Na+ [cytosol]. Sodium-alaninie symporter, encoded by peg.662.
- H2O + Ala-Gln ⇌ L-Alanine + L-Glutamine in the cytosol. aminopeptidase (EC 3.4.11.2), encoded by peg.1896 or peg.1915 or peg.2125 or peg.2170 or peg.526.
- H2O + ala-L-glu-L ⇌ L-Glutamate + L-Alanine in the cytosol. aminopeptidase, encoded by peg.1896 or peg.1915 or peg.2125 or peg.2170 or peg.526.
- L-Glutamate [extracellular] + Na+ [extracellular] ⇌ L-Glutamate [cytosol] + Na+ [cytosol]. GLUt4i, encoded by peg.154 or peg.2928 or peg.511 or peg.661.
- H2O + gly-glu-L ⇌ L-Glutamate + Glycine in the cytosol. aminopeptidase, encoded by peg.1896 or peg.1915 or peg.2125 or peg.2170 or peg.526.
- 2-Oxoglutarate + GABA ⇌ L-Glutamate + 4-Oxobutanoate in the cytosol. 4-Aminobutanoate:2-oxoglutarate aminotransferase (EC 2.6.1.19), encoded by peg.3113.
- H2O + GSH ⇌ L-Glutamate + Cys-Gly in the cytosol. glutathione hydralase (periplasmic) (EC 2.3.2.2), encoded by peg.1195 or peg.928.
- L-Glutamate + L-3-Cyanoalanine ⇌ H2O + gamma-Glutamyl-beta-cyanoalanine in the cytosol. (5-Glutamyl)-peptide:amino-acid 5-glutamyltransferase (EC 2.3.2.2), encoded by peg.1195 or peg.928.
- 2-Oxoglutarate + L-Tyrosine ⇌ L-Glutamate + p-hydroxyphenylpyruvate in the cytosol. L-Tyrosine:2-oxoglutarate aminotransferase (EC 2.6.1.1), encoded by peg.362.
- L-Glutamate [extracellular] + H+ [extracellular] ⇌ L-Glutamate [cytosol] + H+ [cytosol]. GLUt2, encoded by peg.1193 or peg.2928.
- 2-Oxoglutarate + L-Phenylalanine ⇌ L-Glutamate + Phenylpyruvate in the cytosol. L-Phenylalanine:2-oxoglutarate aminotransferase (EC 2.6.1.1), encoded by peg.362.
- L-Glutamate + H+ + L-3-Cyanoalanine → H2O + CO2 + gamma-Glutamyl-3-aminopropiononitrile in the cytosol. (5-Glutamyl)-peptide:amino-acid 5-glutamyltransferase (EC 2.3.2.2), encoded by peg.1195 or peg.928.
- 2-Oxoglutarate + 4-Hydroxy-L-glutamate ⇌ L-Glutamate + 4-Hydroxy-2-oxoglutarate in the cytosol. 4-Hydroxy-L-glutamate:2-oxoglutarate aminotransferase (EC 2.6.1.23), encoded by peg.1810 or peg.1980 or peg.2352 or peg.3210.
- ATP + L-Glutamate + 10-Formyltetrahydrofolate → ADP + Phosphate + H+ + 10-Formyl-THF-L-glutamate in the cytosol. 10-Formyltetrahydrofolate:L-glutamate ligase (ADP-forming) (EC 6.3.2.12), encoded by peg.289.
- H2O + Cys-Gly ⇌ Glycine + L-Cysteine in the cytosol. membrane alanyl aminopeptidase (EC 3.4.11.2), encoded by peg.1896 or peg.1915 or peg.2125 or peg.2170 or peg.526.
- H2O + Gly-Phe ⇌ Glycine + L-Phenylalanine in the cytosol. Gly-Phe aminopeptidase (EC 3.4.11.2), encoded by peg.1896 or peg.1915 or peg.2125 or peg.2170 or peg.526.
- H2O + gly-asp-L ⇌ Glycine + L-Aspartate in the cytosol. aminopeptidase (EC 3.4.11.2), encoded by peg.1896 or peg.1915 or peg.2125 or peg.2170 or peg.526.
- H2O + Gly-Cys ⇌ Glycine + L-Cysteine in the cytosol. Gly-Cys aminopeptidase (EC 3.4.11.2), encoded by peg.1896 or peg.1915 or peg.2125 or peg.2170 or peg.526.
- H2O + gly-asn-L ⇌ Glycine + L-Asparagine in the cytosol. aminopeptidase (EC 3.4.11.2), encoded by peg.1896 or peg.1915 or peg.2125 or peg.2170 or peg.526.
- H2O + Gly-Tyr ⇌ Glycine + L-Tyrosine in the cytosol. Gly-Try aminopeptidase (EC 3.4.11.2), encoded by peg.1896 or peg.1915 or peg.2125 or peg.2170 or peg.526.
- H2O + NAD + Aminoacetaldehyde ⇌ NADH + Glycine + 2 H+ in the cytosol. aldehyde dehydrogenase (aminoacetaldehyde, NAD), encoded by peg.1049 or peg.1210 or peg.1395 or peg.1925.
- Glycine [extracellular] + H+ [extracellular] ⇌ Glycine [cytosol] + H+ [cytosol]. glycine transport in/out via proton symport (EC 2.A.3.1.-), encoded by peg.2433 or peg.92.
- H2O + Gly-Leu ⇌ Glycine + L-Leucine in the cytosol. Gly-Leu aminopeptidase (EC 3.4.11.2), encoded by peg.1896 or peg.1915 or peg.2125 or peg.2170 or peg.526.
- H2O + Gly-Met ⇌ Glycine + L-Methionine in the cytosol. aminopeptidase (EC 3.4.11.2), encoded by peg.1896 or peg.1915 or peg.2125 or peg.2170 or peg.526.
- H2O + L-alanylglycine ⇌ Glycine + L-Alanine in the cytosol. aminopeptidase (EC 3.4.13.18), encoded by peg.1896 or peg.1915 or peg.2125 or peg.2170 or peg.526.
- H2O + Gly-Gln ⇌ Glycine + L-Glutamine in the cytosol. aminopeptidase (EC 3.4.13.18), encoded by peg.1896 or peg.1915 or peg.2125 or peg.2170 or peg.526.
- H2O + O2 + Glycine → NH3 + H2O2 + Glyoxalate in the cytosol. Aminoacetic acid:oxygen oxidoreductase (deaminating) (EC 1.4.3.3), encoded by peg.922.
- H2O + NAD + Glyoxalate ⇌ NADH + 2 H+ + Oxalate in the cytosol. aldehyde dehydrogenase (glyoxylate, NAD), encoded by peg.1049 or peg.1210 or peg.1395 or peg.1925.
- H2O + 2 ATP + L-Glutamine + H2CO3 → 2 ADP + Phosphate + L-Glutamate + H+ + Carbamoylphosphate in the cytosol. Carbon-dioxide:L-glutamine amido-ligase (ADP-forming, (EC 6.3.5.5), encoded by peg.2603 and peg.2604.
- L-Aspartate + Carbamoylphosphate → Phosphate + 2 H+ + N-Carbamoyl-L-aspartate in the cytosol. Carbamoyl-phosphate:L-aspartate carbamoyltransferase (EC 2.1.3.2), encoded by peg.395.
- H2O + S-Dihydroorotate ⇌ H+ + N-Carbamoyl-L-aspartate in the cytosol. (S)-Dihydroorotate amidohydrolase (EC 3.5.2.3), encoded by peg.396 or peg.65 or peg.779.
- L-Glutamine [extracellular] + H+ [extracellular] ⇌ L-Glutamine [cytosol] + H+ [cytosol]. L-glutamine reversible transport via proton symport, encoded by BIOLOG GAP FILLING.
- ATP + L-Alanine + UDP-MurNAc → ADP + Phosphate + H+ + UDP-N-acetylmuramoyl-L-alanine in the cytosol. UDP-N-acetylmuramate:L-alanine ligase (ADP-forming) (EC 6.3.2.8), encoded by peg.3176.
- ATP + D-Glutamate + UDP-N-acetylmuramoyl-L-alanine → ADP + Phosphate + H+ + UDP-N-acetylmuramoyl-L-alanyl-D-glutamate in the cytosol. UDP-N-acetylmuramoyl-L-alanine:D-glutamate ligase(ADP-forming) (EC 6.3.2.9), encoded by peg.611.
- H2O + Ala-Leu ⇌ L-Alanine + L-Leucine in the cytosol. aminopeptidase (EC 3.4.11.2), encoded by peg.1896 or peg.1915 or peg.2125 or peg.2170 or peg.526.
- H2O + ala-L-asp-L ⇌ L-Alanine + L-Aspartate in the cytosol. aminopeptidase (EC 3.4.11.2), encoded by peg.1896 or peg.1915 or peg.2125 or peg.2170 or peg.526.
- L-Aspartate [extracellular] + H+ [extracellular] ⇌ L-Aspartate [cytosol] + H+ [cytosol]. Aspartate-H+ symport, encoded by peg.1193.
- H2O + O2 + L-Aspartate → NH3 + H2O2 + Oxaloacetate in the cytosol. L-Aspartic acid:oxygen oxidoreductase (deaminating) (EC 1.4.3.2), encoded by peg.2364.
- ATP + NH3 + L-Aspartate → PPi + AMP + L-Asparagine in the cytosol. L-Aspartate:ammonia ligase (AMP-forming) (EC 6.3.1.1), encoded by GAP FILLING.
- H+ [extracellular] + L-Asparagine [extracellular] ⇌ H+ [cytosol] + L-Asparagine [cytosol]. L-asparagine transport in via proton symport, encoded by BIOLOG GAP FILLING.
- H+ [extracellular] + L-Leucine [extracellular] ⇌ H+ [cytosol] + L-Leucine [cytosol]. Branched chain amino acid:H+ symporter (Leucine), encoded by peg.1897.
- H2O + L-Methionine + trdox ⇌ L-Methionine S-oxide + trdrd in the cytosol. L-methionine:oxidized-thioredoxin S-oxidoreductase (EC 1.8.4.13), encoded by peg.24.
- 3-phosphoadenylylsulfate + trdrd → Adenosine 3-5-bisphosphate + Sulfite + trdox in the cytosol. adenosine 3',5'-bisphosphate,sulfite:oxidized-thioredoxin oxidoreductase (EC 1.8.4.8), encoded by peg.746.
- CDP + trdrd → H2O + dCDP + trdox in the cytosol. 2'-Deoxycytidine diphosphate:oxidized-thioredoxin 2'-oxidoreductase (EC 1.17.4.1), encoded by peg.468 and peg.469.
- GDP + trdrd → H2O + dGDP + trdox in the cytosol. Ribonucleotide reductase: GDP (EC 1.17.4.1), encoded by peg.468 and peg.469.
- ATP + dGDP ⇌ ADP + dGTP in the cytosol. ATP:nucleoside-diphosphate phosphatransferase (EC 2.7.4.6), encoded by peg.42.
- 0.884 dATP + 0.6692 dGTP + 0.6684 dCTP + 0.8807 TTP ⇌ 3.1023 PPi + DNA in the cytosol. DNA synthesis, encoded by peg.1201 and peg.1982 and peg.2405 and peg.2424 and peg.2636 and peg.2815 and peg.3116 and peg.3202 and peg.438 and peg.758 and peg.760 and peg.832 and peg.833 and peg.960.
- ADP + trdrd → H2O + dADP + trdox in the cytosol. Ribonucleotide reductase: ADP (EC 1.17.4.1), encoded by peg.468 and peg.469.
- dATP + GMP ⇌ GDP + dADP in the cytosol. guanylate kinase (GMP:dATP) (EC 2.7.4.8), encoded by peg.3010.
- ATP + dADP ⇌ ADP + dATP in the cytosol. ATP:nucleoside-diphosphate phosphatransferase (EC 2.7.4.6), encoded by peg.42.
- UDP + trdrd → H2O + dUDP + trdox in the cytosol. 2'-Deoxyuridine 5'-diphosphate:oxidized-thioredoxin (EC 1.17.4.1), encoded by peg.468 and peg.469.
- ATP + dUMP ⇌ ADP + dUDP in the cytosol. ATP:dTMP phosphotransferase (EC 2.7.4.4), encoded by peg.604.
- H2O2 + trdrd → 2 H2O + trdox in the cytosol. hydrogen peroxide reductase (thioredoxin) (EC 1.11.1.-), encoded by peg.2753 or peg.2846.
- ATP + L-Tyrosine + L-Cysteine + 1-deoxy-D-xylulose5-phosphate → H2O + CO2 + PPi + AMP + L-Alanine + 4-Methyl-5--2-phosphoethyl-thiazole + 4-Hydroxy-benzylalcohol in the cytosol. thiazole phosphate synthesis, encoded by (peg.1400 and peg.482 and peg.483) or (peg.482 and peg.483 and peg.705).
- 4-Hydroxy-benzylalcohol [extracellular] ⇌ 4-Hydroxy-benzylalcohol [cytosol]. transport of 4-hydroxybenzyl alcohol [extraorganism-cytosol](passive), encoded by GAP FILLING.
- H+ [extracellular] + L-Tyrosine [extracellular] ⇌ H+ [cytosol] + L-Tyrosine [cytosol]. TYRt6 (EC 2.A.3.1.-), encoded by peg.2695 or peg.514.
- H2O + L-Cysteine → NH3 + Pyruvate + H2S in the cytosol. L-Cysteine L-homocysteine-lyase (deaminating) (EC 4.4.1.1), encoded by peg.2921.
- L-Phenylalanine [extracellular] + H+ [extracellular] ⇌ L-Phenylalanine [cytosol] + H+ [cytosol]. PHEt6 (EC 2.A.3.1.-), encoded by peg.2695 or peg.514.
- H+ [extracellular] + L-Histidine [extracellular] ⇌ H+ [cytosol] + L-Histidine [cytosol]. HISt2, encoded by peg.82.
- S-Adenosyl-L-methionine + 2-Octaprenyl-3-methyl-5-hydroxy-6-methoxy-1,4-benzoquinone ⇌ S-Adenosyl-homocysteine + Ubiquinone-8 in the cytosol. 3-demethylubiquinone-9 3-o-methyltransferase (EC 2.1.1.64), encoded by peg.1168.
- S-Adenosyl-L-methionine + H+ → CO2 + S-Adenosylmethioninamine in the cytosol. S-Adenosyl-L-methionine carboxy-lyase (EC 4.1.1.50), encoded by GAP FILLING.
- Putrescine + S-Adenosylmethioninamine ⇌ H+ + 5-Methylthioadenosine + Spermidine in the cytosol. S-Adenosylmethioninamine:putrescine 3-aminopropyltransferase (EC 2.5.1.16), encoded by GAP FILLING.
- Glycerol-3-phosphate + CDP-1,2-dioctadec-11-enoylglycerol ⇌ CMP + Phosphatidylglycerophosphate dioctadec-11-enoyl in the cytosol. Phosphatidylglycerol synthase (n-C18:1) (EC 2.7.8.5), encoded by peg.1482 or peg.818.
- H2O + Phosphatidylglycerophosphate dioctadec-11-enoyl → Phosphate + H+ + Phosphatidylglycerol dioctadec-11-enoyl in the cytosol. phosphatidylglycerol phosphate phosphatase (n-C18:1) (EC 3.1.3.27), encoded by peg.3230.
- H2O + Phosphatidylglycerol dioctadec-11-enoyl ⇌ H+ + octadecenoate + 1-Acyl-sn-glycero-3-phosphoglycerol octadec-11-enoyl in the cytosol. Phospholipase A2 (phosphatidylglycerol, n-C18:1) (periplasm) (EC 3.1.1.4), encoded by peg.587.
- H2O + 1,2-dioctadec-11-enoyl-sn-glycerol 3-phosphate ⇌ H+ + octadecenoate + 1-octadec-11-enoyl-sn-glycerol 3-phosphate in the cytosol. Phospholipase A2 (phosphatidate, n-C18:1) (periplasm) (EC 3.1.1.4), encoded by peg.587.
- ATP + CoA + H+ + octadecenoate → PPi + AMP + Octadecenoyl-CoA in the cytosol. fatty-acid--CoA ligase (octadecenoate) (EC 6.2.1.3), encoded by peg.1390 or peg.1998 or peg.439.
- H2O + Phosphatidylglycerol dioctadec-11-enoyl ⇌ H+ + octadecenoate + 2-Acyl-sn-glycero-3-phosphoglycerol octadec-11-enoyl in the cytosol. Phospholipase A1 (phosphatidylglycerol, n-C18:1) (periplasm) (EC 3.1.1.32), encoded by peg.587.
- H2O + 1-octadec-11-enoyl-sn-glycerol 3-phosphate ⇌ H+ + Glycerol-3-phosphate + octadecenoate in the cytosol. Lysophospholipase L1 (2-acylglycerophosphotidate, n-C18:1) (periplasm) (EC 3.1.1.5), encoded by peg.1854.
- Glycerol-3-phosphate + CDP-1,2-ditetradecanoylglycerol ⇌ CMP + Phosphatidylglycerophosphate ditetradecanoyl in the cytosol. Phosphatidylglycerol synthase (n-C14:0) (EC 2.7.8.5), encoded by peg.1482 or peg.818.
- H2O + Phosphatidylglycerophosphate ditetradecanoyl → Phosphate + H+ + Phosphatidylglycerol ditetradecanoyl in the cytosol. phosphatidylglycerol phosphate phosphatase (n-C14:0) (EC 3.1.3.27), encoded by peg.3230.
- H2O + Phosphatidylglycerol ditetradecanoyl ⇌ H+ + Myristic acid + 1-Acyl-sn-glycero-3-phosphoglycerol tetradecanoyl in the cytosol. Phospholipase A2 (phosphatidylglycerol, n-C14:0) (periplasm) (EC 3.1.1.4), encoded by peg.587.
- ATP + CoA + H+ + Myristic acid → PPi + AMP + Myristoyl-CoA in the cytosol. fatty-acid--CoA ligase (tetradecanoate) (EC 6.2.1.3), encoded by peg.1390 or peg.1998 or peg.439.
- Myristoyl-CoA + 1-tetradecanoyl-sn-glycerol 3-phosphate → CoA + 1,2-ditetradecanoyl-sn-glycerol 3-phosphate in the cytosol. myristoyl-1-acylglycerol-3-phosphate O-acyltransferase (EC 2.3.1.51), encoded by peg.1478 or peg.2725.
- CTP + 1,2-ditetradecanoyl-sn-glycerol 3-phosphate ⇌ PPi + CDP-1,2-ditetradecanoylglycerol in the cytosol. CDP-diacylglycerol synthetase (n-C14:0) (EC 2.7.7.41), encoded by peg.1477 or peg.606.
- L-Serine + CDP-1,2-ditetradecanoylglycerol → CMP + H+ + phosphatidylserine ditetradecanoyl in the cytosol. Phosphatidylserine syntase (n-C14:0) (EC 2.7.8.8), encoded by peg.2854.
- 2 H+ + phosphatidylserine ditetradecanoyl ⇌ CO2 + phosphatidylethanolamine ditetradecanoyl in the cytosol. Phosphatidylserine decarboxylase (n-C14:0) (EC 4.1.1.65), encoded by peg.3217.
- H2O + phosphatidylethanolamine ditetradecanoyl ⇌ H+ + Myristic acid + 1-Acyl-sn-glycero-3-phosphoethanolamine tetradecanoyl in the cytosol. Phospholipase A2 (phosphatidylethanolamine, n-C14:0) (periplasm) (EC 3.1.1.4), encoded by peg.587.
- H2O + 1,2-ditetradecanoyl-sn-glycerol 3-phosphate ⇌ H+ + Myristic acid + 2-tetradecanoyl-sn-glycerol 3-phosphate in the cytosol. Phospholipase A1 (phosphatidate, n-C14:0) (periplasm) (EC 3.1.1.32), encoded by peg.587.
- H2O + phosphatidylethanolamine ditetradecanoyl ⇌ H+ + Myristic acid + 2-Acyl-sn-glycero-3-phosphoethanolamine tetradecanoyl in the cytosol. Phospholipase A1 (phosphatidylethanolamine, n-C14:0) (periplasm) (EC 3.1.1.32), encoded by peg.587.
- H2O + Phosphatidylglycerol ditetradecanoyl ⇌ H+ + Myristic acid + 2-Acyl-sn-glycero-3-phosphoglycerol tetradecanoyl in the cytosol. Phospholipase A1 (phosphatidylglycerol, n-C14:0) (periplasm) (EC 3.1.1.32), encoded by peg.587.